One subsystem of Skeletal Muscle ['T3(81438)'] (ACabbia/tissueModels-distance), a genome-scale metabolic model of an organism or community that the file does not name: 53 reactions and 23 genes.
The model file names no subsystems; reactions are grouped by the subsystem or pathway that their identifiers have in BiGG, VMH, KEGG or MetaCyc, so a group may be only a fragment of its pathway.

reaction | equation | compartment | EC | gene rule | PMID
L-arabinitol transport via passive diffusion | L-arabinitol [cytoplasm] → L-arabinitol [extracellular space] | several | - | - | -
L-arginine transport via diffusion (extracellular to cytosol) | L-argininium(1+) [extracellular space] → L-argininium(1+) [cytoplasm] | several | - | HGNC:11057 or HGNC:11060 or HGNC:11061 or HGNC:14679 | -
CoA transporter | coenzyme A(4-) [cytoplasm] ⇌ coenzyme A(4-) [mitochondrion] | several | - | HGNC:10986 | -
formate mitochondrial transport | formate [mitochondrion] ⇌ formate [cytoplasm] | several | - | - | -
fatty acid transport via diffusion | palmitoleate [extracellular space] ⇌ palmitoleate [cytoplasm] | several | - | HGNC:10996 | -
Isoleucine mitochondrial transport | L-isoleucine [cytoplasm] ⇌ L-isoleucine [mitochondrion] | several | - | - | -
L-lysine transport via diffusion (extracellular to cytosol) | L-lysinium(1+) [extracellular space] → L-lysinium(1+) [cytoplasm] | several | - | HGNC:11057 or HGNC:11060 or HGNC:11061 or HGNC:14679 | -
ornithine transport via diffusion (extracellular to cytosol) | ornithine [extracellular space] → ornithine [cytoplasm] | several | - | HGNC:11057 or HGNC:11060 or HGNC:11061 | -
Free diffusion | ammonium [cytoplasm] ⇌ ammonium [mitochondrion] | several | - | - | -
Mitochondrial Carrier (MC) TCDB:2.A.29.7.2 | isocitrate(3-) [mitochondrion] + (S)-malate(2-) [cytoplasm] ⇌ isocitrate(3-) [cytoplasm] + (S)-malate(2-) [mitochondrion] | several | - | HGNC:10979 | -
folate transport by folate receptors | folic acid [extracellular space] → folic acid [cytoplasm] | several | - | HGNC:3791 or HGNC:3793 or HGNC:3795 | -
folate transport via anion exchange | folic acid [extracellular space] + hydroxide ion [cytoplasm] ⇌ folic acid [cytoplasm] + hydroxide ion [extracellular space] | several | - | - | -
5-methyltetrahydrofolate transport via anion exchange | 5-methyltetrahydrofolate(2-) [extracellular space] + hydroxide ion [cytoplasm] ⇌ 5-methyltetrahydrofolate(2-) [cytoplasm] + hydroxide ion [extracellular space] | several | - | - | -
Postulated transport reaction | propionyl-CoA(4-) [cytoplasm] ⇌ propionyl-CoA(4-) [mitochondrion] | several | - | - | -
Utilized transport | glutathionate(1-) [cytoplasm] → glutathionate(1-) [extracellular space] | several | - | - | -
Major Facilitator(MFS) TCDB:2.A.1.4.5 | D-glucopyranose 6-phosphate(2-) [cytoplasm] + phosphate [endoplasmic reticulum] → D-glucopyranose 6-phosphate(2-) [endoplasmic reticulum] + phosphate [cytoplasm] | several | - | HGNC:4061 | -
transport of palmitoylcoa into peroxisomes | ATP(4-) [cytoplasm] + H2O [cytoplasm] + palmitoyl-CoA(4-) [cytoplasm] → ADP(3-) [cytoplasm] + H+ [cytoplasm] + phosphate [cytoplasm] + palmitoyl-CoA(4-) [peroxisome] | several | - | HGNC:61 | -
transport of acetylcarnitine from peroxisomes to cytosol | O-acetyl-L-carnitine [peroxisome] ⇌ O-acetyl-L-carnitine [cytoplasm] | several | - | HGNC:1421 | -
Mitochondrial Carrier (MC) TCDB:2.A.29.8.3 | O-acetyl-L-carnitine [cytoplasm] + (R)-carnitine [mitochondrion] → O-acetyl-L-carnitine [mitochondrion] + (R)-carnitine [cytoplasm] | several | - | HGNC:1421 | -
Facilitated diffusion | (R)-carnitine [cytoplasm] + O-palmitoleoylcarnitine [mitochondrion] ⇌ (R)-carnitine [mitochondrion] + O-palmitoleoylcarnitine [cytoplasm] | several | - | - | -
Mitochondrial Carrier (MC) TCDB:2.A.29.8.3 | (R)-carnitine [mitochondrion] + (R)-oleoylcarnitine [cytoplasm] → (R)-carnitine [cytoplasm] + (R)-oleoylcarnitine [mitochondrion] | several | - | HGNC:1421 | -
reversible transport of  L-Carnitine in peroxisome | (R)-carnitine [cytoplasm] ⇌ (R)-carnitine [peroxisome] | several | - | - | -
transport of hexadecanedioc acid by diffusion | hexadecanedioic acid [cytoplasm] ⇌ hexadecanedioic acid [endoplasmic reticulum] | several | - | - | -
uptake of vaccenic acid by cells | ATP(4-) [cytoplasm] + coenzyme A(4-) [cytoplasm] + trans-vaccenate [extracellular space] → AMP(2-) [cytoplasm] + (11E)-octadecenoyl-CoA(4-) [cytoplasm] + diphosphate(3-) [cytoplasm] | several | - | HGNC:10995 or HGNC:10996 or HGNC:10997 or HGNC:10998 or HGNC:11000 | -
transport of succinate by diffusion | succinate(2-) [peroxisome] ⇌ succinate(2-) [cytoplasm] | several | - | - | -
succinate transport, mitochondrial | phosphate [mitochondrion] + succinate(2-) [cytoplasm] ⇌ phosphate [cytoplasm] + succinate(2-) [mitochondrion] | several | - | HGNC:10980 | -
Mitochondrial Carrier (MC) TCDB:2.A.29.2.2 | fumarate(2-) [cytoplasm] + succinate(2-) [mitochondrion] ⇌ fumarate(2-) [mitochondrion] + succinate(2-) [cytoplasm] | several | - | - | -
folate uptake into the enterocytes | folic acid [extracellular space] + H+ [extracellular space] → folic acid [cytoplasm] + H+ [cytoplasm] | several | - | HGNC:30521 | -
transport of palmitoyl coA into the enterocytes | palmitoyl-CoA(4-) [cytoplasm] ⇌ palmitoyl-CoA(4-) [endoplasmic reticulum] | several | - | HGNC:3555 | -
TAGHSTDe | triglyceride [cytoplasm] → triglyceride [extracellular space] | several | - | - | -
transport of DHAP into cytosol | glycerone phosphate(2-) [mitochondrion] → glycerone phosphate(2-) [cytoplasm] | several | - | - | -
transport of ferrous iron into blood | iron(3+) [cytoplasm] → iron(3+) [extracellular space] | several | - | HGNC:10909 | -
glycerol-3-phopshate transport, cytoplasm | sn-glycerol 3-phosphate(2-) [mitochondrion] ⇌ sn-glycerol 3-phosphate(2-) [cytoplasm] | several | - | - | -
glycerol 3-phosphate transport | sn-glycerol 3-phosphate(2-) [extracellular space] ⇌ sn-glycerol 3-phosphate(2-) [cytoplasm] | several | - | - | -
difussion of glycerol accross the brush border membrane | glycerol [extracellular space] ⇌ glycerol [cytoplasm] | several | - | - | -
release of heme into the blood | ferroheme b [cytoplasm] → ferroheme b [extracellular space] | several | - | - | -
diffusion of putriscine into the endothelial cells | 1,4-butanediammonium [extracellular space] ⇌ 1,4-butanediammonium [cytoplasm] | several | - | - | -
SPMTDe | spermidine(3+) [extracellular space] ⇌ spermidine(3+) [cytoplasm] | several | - | - | -
Transport of 3-methyl-2-oxopentanoate | 3-methyl-2-oxovalerate [extracellular space] ⇌ 3-methyl-2-oxovalerate [cytoplasm] | several | - | - | -
arachidate transport | arachidate [extracellular space] + ATP(4-) [cytoplasm] + coenzyme A(4-) [cytoplasm] → AMP(2-) [cytoplasm] + icosanoyl-CoA [cytoplasm] + diphosphate(3-) [cytoplasm] | several | - | HGNC:10995 or HGNC:10996 or HGNC:10997 or HGNC:10998 | -
cysteine transport by SNAT4 | L-cysteine [extracellular space] + sodium(1+) [extracellular space] ⇌ L-cysteine [cytoplasm] + sodium(1+) [cytoplasm] | several | - | HGNC:14679 | -
methionine transport by B0AT2 | L-methionine [extracellular space] + sodium(1+) [extracellular space] ⇌ L-methionine [cytoplasm] + sodium(1+) [cytoplasm] | several | - | HGNC:14679 | -
hexadecanoate transport by FAT | palmitate [extracellular space] → palmitate [cytoplasm] | several | - | HGNC:1663 or HGNC:4433 | -
lignocerate transport by FAT | lignocerate [extracellular space] → lignocerate [cytoplasm] | several | - | HGNC:1663 or HGNC:4433 | -
octadecanoate tranport by FAT | stearate [extracellular space] → stearate [cytoplasm] | several | - | HGNC:1663 or HGNC:4433 | -
stearate transport | ATP(4-) [cytoplasm] + coenzyme A(4-) [cytoplasm] + stearate [extracellular space] → AMP(2-) [cytoplasm] + diphosphate(3-) [cytoplasm] + stearoyl-CoA(4-) [cytoplasm] | several | - | HGNC:10995 or HGNC:10996 or HGNC:10997 or HGNC:10998 or HGNC:11000 | -
octadecenoate transport | ATP(4-) [cytoplasm] + coenzyme A(4-) [cytoplasm] + oleate [extracellular space] → AMP(2-) [cytoplasm] + oleoyl-CoA(4-) [cytoplasm] + diphosphate(3-) [cytoplasm] | several | - | HGNC:10995 or HGNC:10998 | -
myristate transport | ATP(4-) [cytoplasm] + coenzyme A(4-) [cytoplasm] + myristate [extracellular space] → AMP(2-) [cytoplasm] + diphosphate(3-) [cytoplasm] + myristoyl-CoA(4-) [cytoplasm] | several | - | HGNC:10996 or HGNC:10997 or HGNC:10998 | -
H2O2itr | hydrogen peroxide [endoplasmic reticulum] ⇌ hydrogen peroxide [cytoplasm] | several | - | - | -
hexanoate transport via diffusion | hexanoate [extracellular space] ⇌ hexanoate [cytoplasm] | several | - | - | -
C160 transport into the mitochondria | O-hexanoylcarnitine [cytoplasm] → O-hexanoylcarnitine [mitochondrion] | several | - | HGNC:1421 | -
C160 transport into the mitochondria | O-decanoylcarnitine [cytoplasm] → O-decanoylcarnitine [mitochondrion] | several | - | HGNC:1421 | -
transport into the mitochondria (carnitine) | O-lauroyl-L-carnitine [cytoplasm] → O-lauroyl-L-carnitine [mitochondrion] | several | - | HGNC:1421 | -

Genes: HGNC:11057, HGNC:11060, HGNC:11061, HGNC:14679, HGNC:10986, HGNC:10996, HGNC:10980, HGNC:10979, HGNC:3791, HGNC:3793, HGNC:3795, HGNC:1421, HGNC:4061, HGNC:61, HGNC:10995, HGNC:10997, HGNC:10998, HGNC:11000, HGNC:30521, HGNC:3555, HGNC:10909, HGNC:1663, HGNC:4433

Subsystem: Transport